Biosynthesis of nucleotide sugars - Neomonachus schauinslandi (Hawaiian monk seal)
KEGG pathway nsu01250
Organism: Neomonachus schauinslandi (Hawaiian monk seal) (Eukaryotes > Animals > Mammals > Carnivora)
Genes are placed on KEGG's reference pathway by orthology. The organism may not use every step.
Class: Pathway map

## CMP-Neu5Ac/Neu5Gc biosynthesis, animals, UDP-GlcNAc => CMP-Neu5Ac => CMP-Neu5Gc (module M00955, complete in this genome)
Step 1: UDP-N-acetyl-alpha-D-glucosamine => N-Acetyl-D-mannosamine. UDP-N-acetyl-alpha-D-glucosamine + H2O <=> N-Acetyl-D-mannosamine + UDP (R00414, EC 3.2.1.183). Catalysed by bifunctional UDP-N-acetylglucosamine 2-epimerase / N-acetylmannosamine kinase: GNE (110581892).
Step 2: N-Acetyl-D-mannosamine => N-Acetyl-D-mannosamine 6-phosphate. ATP + N-Acetyl-D-mannosamine <=> ADP + N-Acetyl-D-mannosamine 6-phosphate (R02705, EC 2.7.1.60). Catalysed by bifunctional UDP-N-acetylglucosamine 2-epimerase / N-acetylmannosamine kinase: GNE.
Step 3: N-Acetyl-D-mannosamine 6-phosphate => N-Acetylneuraminate 9-phosphate. N-Acetylneuraminate 9-phosphate + Orthophosphate <=> N-Acetyl-D-mannosamine 6-phosphate + Phosphoenolpyruvate + H2O (R04435, EC 2.5.1.56, 2.5.1.57). Catalysed by sialic acid synthase: NANS (110581438).
Step 4: N-Acetylneuraminate 9-phosphate => N-Acetylneuraminate. N-Acetylneuraminate 9-phosphate + H2O <=> N-Acetylneuraminate + Orthophosphate (R01805, EC 3.1.3.29). Catalysed by N-acylneuraminate-9-phosphatase: NANP (110590035).
Step 5: N-Acetylneuraminate <=> CMP-N-acetylneuraminate. CTP + N-Acetylneuraminate <=> Diphosphate + CMP-N-acetylneuraminate (R01117, EC 2.7.7.43). Catalysed by N-acylneuraminate/3-deoxy-D-glycero-D-galacto-nononate cytidylyltransferase: CMAS (110580831).
Step 6: CMP-N-acetylneuraminate <=> CMP-N-glycoloylneuraminate. Reaction R01115. No gene is listed for this step.

## UDP-GlcNAc biosynthesis, eukaryotes, Fru-6P => UDP-GlcNAc (module M00892, complete in this genome)
Step 1: D-Fructose 6-phosphate => D-Glucosamine 6-phosphate. L-Glutamine + D-Fructose 6-phosphate <=> L-Glutamate + D-Glucosamine 6-phosphate (R00768, EC 2.6.1.16). Catalysed by glutamine---fructose-6-phosphate transaminase (isomerizing): GFPT2 (110580279), GFPT1 (110588745).
Step 2: D-Glucosamine 6-phosphate => N-Acetyl-D-glucosamine 6-phosphate. Acetyl-CoA + D-Glucosamine 6-phosphate <=> CoA + N-Acetyl-D-glucosamine 6-phosphate (R02058, EC 2.3.1.4). Catalysed by glucosamine-phosphate N-acetyltransferase: GNPNAT1 (110590531).
Step 3: N-Acetyl-D-glucosamine 6-phosphate <=> N-Acetyl-alpha-D-glucosamine 1-phosphate (R08193, EC 5.4.2.3). Catalysed by phosphoacetylglucosamine mutase: PGM3 (110583660).
Step 4: N-Acetyl-alpha-D-glucosamine 1-phosphate => UDP-N-acetyl-alpha-D-glucosamine. UTP + N-Acetyl-alpha-D-glucosamine 1-phosphate <=> Diphosphate + UDP-N-acetyl-alpha-D-glucosamine (R00416, EC 2.7.7.23). Catalysed by UDP-N-acetylglucosamine/UDP-N-acetylgalactosamine diphosphorylase: UAP1L1 (110581263), UAP1 (110588189).

## UDP-Glc biosynthesis, Glc => UDP-Glc (module M00549, complete in this genome)
Step 1: alpha-D-Glucose => alpha-D-Glucose 6-phosphate. ATP + alpha-D-Glucose <=> ADP + alpha-D-Glucose 6-phosphate (R01786, EC 2.7.1.1, 2.7.1.2). Catalysed by hexokinase: HK3 (110588350), HK2 (110588874), HKDC1 (110589230), HK1 (110589652); glucokinase: GCK (110592634).
Step 2: alpha-D-Glucose 6-phosphate => D-Glucose 1-phosphate. D-Glucose 1-phosphate <=> alpha-D-Glucose 6-phosphate (R00959, EC 5.4.2.2). Catalysed by phosphoglucomutase: PGM1 (110571837); phosphoglucomutase / phosphopentomutase: PGM2 (110590748).
Step 3: D-Glucose 1-phosphate => UDP-glucose. UTP + D-Glucose 1-phosphate <=> Diphosphate + UDP-glucose (R00289, EC 2.7.7.9). Catalysed by UTP--glucose-1-phosphate uridylyltransferase: UGP2 (110588766).

## GDP-Man biosynthesis, Man => GDP-Man (module M01015, complete in this genome)
Step 1: D-Mannose => D-Mannose 6-phosphate. ATP + D-Mannose <=> ADP + D-Mannose 6-phosphate (R01326, EC 2.7.1.1). Catalysed by hexokinase: HK3, HK2, HKDC1, HK1.
Step 2: D-Mannose 6-phosphate <=> D-Mannose 1-phosphate (R01818, EC 5.4.2.8). Catalysed by phosphomannomutase: PMM1 (110577954), PMM2 (110587898).
Step 3: D-Mannose 1-phosphate => GDP-mannose. GTP + D-Mannose 1-phosphate <=> Diphosphate + GDP-mannose (R00885, EC 2.7.7.13). Catalysed by mannose-1-phosphate guanylyltransferase: GMPPB (110577544), GMPPA (110591810).

## UDP-Gal biosynthesis, Gal => UDP-Gal (module M00554, complete in this genome)
Step 1: alpha-D-Galactose => alpha-D-Galactose 1-phosphate. ATP + alpha-D-Galactose <=> ADP + alpha-D-Galactose 1-phosphate (R01092, EC 2.7.1.6). Catalysed by galactokinase: GALK1 (110581736).
Step 2: alpha-D-Galactose 1-phosphate => UDP-alpha-D-galactose. UDP-glucose + alpha-D-Galactose 1-phosphate <=> D-Glucose 1-phosphate + UDP-alpha-D-galactose (R00955, EC 2.7.7.12). Catalysed by UDPglucose--hexose-1-phosphate uridylyltransferase: GALT (110581434).

## GDP-L-Fuc biosynthesis, GDP-Man => GDP-L-Fuc (module M01016, complete in this genome)
Step 1: GDP-mannose => GDP-4-dehydro-6-deoxy-D-mannose. GDP-mannose <=> GDP-4-dehydro-6-deoxy-D-mannose + H2O (R00888, EC 4.2.1.47). Catalysed by GDPmannose 4,6-dehydratase: GMDS (110586626).
Step 2: GDP-4-dehydro-6-deoxy-D-mannose => GDP-L-fucose. GDP-L-fucose + NADP+ <=> GDP-4-dehydro-6-deoxy-D-mannose + NADPH + H+ (R05692, EC 1.1.1.271). Catalysed by GDP-L-fucose synthase: GFUS (110578986).

## GDP-L-Fuc biosynthesis, L-Fuc => GDP-L-Fuc (module M01001, complete in this genome)
Step 1: L-Fucose => L-Fucose 1-phosphate. ATP + L-Fucose <=> ADP + L-Fucose 1-phosphate (R03161, EC 2.7.1.52). Catalysed by fucokinase: FCSK (110593981).
Step 2: L-Fucose 1-phosphate => GDP-L-fucose. GTP + L-Fucose 1-phosphate <=> Diphosphate + GDP-L-fucose (R01951, EC 2.7.7.30). Catalysed by fucose-1-phosphate guanylyltransferase: FPGT (110570143).

## UDP-Xyl/L-Ara biosynthesis, UDP-Glc => UDP-Xyl => UDP-L-Ala (module M00997, partly present)
Step 1: UDP-glucose => UDP-glucuronate. UDP-glucose + H2O + 2 NAD+ <=> UDP-glucuronate + 2 NADH + 2 H+ (R00286, EC 1.1.1.22). Catalysed by UDPglucose 6-dehydrogenase: UGDH (110590749).
Step 2: UDP-glucuronate => UDP-D-xylose. UDP-glucuronate <=> UDP-D-xylose + CO2 (R01384, EC 4.1.1.35). Catalysed by UDP-glucuronate decarboxylase: UXS1 (110572068).
Step 3: UDP-D-xylose <=> UDP-L-arabinose. Reaction R01473. No gene is listed for this step.

## Further reactions
dTDP-glucose => dTDP-4-oxo-6-deoxy-D-glucose. dTDP-glucose <=> dTDP-4-oxo-6-deoxy-D-glucose + H2O (R06513, EC 4.2.1.46). Catalysed by dTDP-glucose 4,6-dehydratase: TGDS (110585837).
D-Fructose 6-phosphate <=> D-Mannose 6-phosphate. D-Mannose 6-phosphate <=> D-Fructose 6-phosphate (R00772, EC 5.3.1.8). Catalysed by mannose-6-phosphate isomerase: MPI (110583839).
N-Acetyl-alpha-D-galactosamine 1-phosphate => UDP-N-acetyl-D-galactosamine. UTP + N-Acetyl-alpha-D-galactosamine 1-phosphate <=> Diphosphate + UDP-N-acetyl-D-galactosamine (R10183, EC 2.7.7.83). Catalysed by UDP-N-acetylglucosamine/UDP-N-acetylgalactosamine diphosphorylase: UAP1L1, UAP1.
D-Mannose 6-phosphate => 3-Deoxy-D-glycero-D-galacto-non-2-ulopyranosonate 9-phosphate. Phosphoenolpyruvate + D-Mannose 6-phosphate + H2O <=> 3-Deoxy-D-glycero-D-galacto-non-2-ulopyranosonate 9-phosphate + Orthophosphate (R11439, EC 2.5.1.132). Catalysed by sialic acid synthase: NANS.
3-Deoxy-D-glycero-D-galacto-non-2-ulopyranosonate => CMP-3-deoxy-D-glycero-D-galacto-non-2-ulopyranosonate. CTP + 3-Deoxy-D-glycero-D-galacto-non-2-ulopyranosonate <=> Diphosphate + CMP-3-deoxy-D-glycero-D-galacto-non-2-ulopyranosonate (R11441, EC 2.7.7.92). Catalysed by N-acylneuraminate/3-deoxy-D-glycero-D-galacto-nononate cytidylyltransferase: CMAS.
myo-Inositol => D-Glucuronate. myo-Inositol + Oxygen <=> D-Glucuronate + H2O (R01184, EC 1.13.99.1). Catalysed by inositol oxygenase: MIOX (110578306).
N-Acetyl-D-glucosamine => N-Acetyl-D-glucosamine 6-phosphate. ATP + N-Acetyl-D-glucosamine <=> ADP + N-Acetyl-D-glucosamine 6-phosphate (R01201, EC 2.7.1.59). Catalysed by N-acetylglucosamine kinase: NAGK (110588680).
UDP-glucose <=> UDP-alpha-D-galactose (R00291, EC 5.1.3.2). Catalysed by UDP-glucose 4-epimerase: GALE (110575176).
alpha-D-Glucose 6-phosphate <=> D-Fructose 6-phosphate (R13199, EC 5.3.1.9). Catalysed by glucose-6-phosphate isomerase: GPI (110590345).
D-Fructose => D-Fructose 6-phosphate. ATP + D-Fructose <=> ADP + D-Fructose 6-phosphate (R00760, EC 2.7.1.1). Catalysed by hexokinase: HK3, HK2, HKDC1, HK1.
D-Glucosamine => D-Glucosamine 6-phosphate. ATP + D-Glucosamine <=> ADP + D-Glucosamine 6-phosphate (R01961, EC 2.7.1.1). Catalysed by hexokinase: HK3, HK2, HKDC1, HK1.
N-Acetyl-D-galactosamine => N-Acetyl-alpha-D-galactosamine 1-phosphate. N-Acetyl-D-galactosamine + ATP <=> N-Acetyl-alpha-D-galactosamine 1-phosphate + ADP (R08967, EC 2.7.1.157). Catalysed by N-acetylgalactosamine kinase: GALK2 (110583826).

## Modules complete in this genome
UDP-Glc biosynthesis, Glc => UDP-Glc (M00549)
UDP-Gal biosynthesis, Gal => UDP-Gal (M00554)
UDP-GlcNAc biosynthesis, eukaryotes, Fru-6P => UDP-GlcNAc (M00892)
CMP-Neu5Ac/Neu5Gc biosynthesis, animals, UDP-GlcNAc => CMP-Neu5Ac => CMP-Neu5Gc (M00955)
GDP-L-Fuc biosynthesis, GDP-Man => GDP-L-Fuc (M01016)
UDP-GlcNAc biosynthesis, GlcNAc => UDP-GlcNAc (M01003)
GDP-Man biosynthesis, Man => GDP-Man (M01015)
GDP-L-Fuc biosynthesis, L-Fuc => GDP-L-Fuc (M01001)
GDP-Man biosynthesis, Fru-6P => GDP-Man (M01000)
